Cyanoamino acid metabolism in Acetobacter pasteurianus IFO 3283-03
Subsystem of Path2Models BMID000000141251, a genome-scale metabolic model of Acetobacter pasteurianus IFO 3283-03. It holds 6 reactions and 8 genes.
The model assigns no subsystems; reactions are grouped by the KEGG pathway of their KEGG reaction, so a group may be only a fragment of its pathway. Arrows are two-way because the pipeline did not curate directions.

1. 5,10-Methylenetetrahydrofolate:glycine hydroxymethyltransferase, EC 2.1.2.1
   (6R)-5,10-methylenetetrahydrofolate + H2O + glycine ⇌ L-serine + (6S)-5,6,7,8-tetrahydrofolate  (intracellular)
   Genes: APA03_19360 or APA03_24240

2. (5-Glutamyl)-peptide:amino-acid 5-glutamyltransferase, EC 2.3.2.2
   H2O + gamma-Glutamyl-beta-cyanoalanine ⇌ H(+) + 3-cyano-L-alaninate + L-glutamate  (intracellular)
   Genes: APA03_00430 or APA03_02770 or APA03_12980

3. gamma-Glutamyl-beta-aminopropiononitrile amidohydrolase, EC 2.3.2.2
   H2O + gamma-glutamyl-beta-aminopropiononitrile ⇌ β-aminopropionitrile + L-glutamate  (intracellular)
   Genes: APA03_00430 or APA03_02770 or APA03_12980

4. Formamide amidohydrolase, EC 3.5.1.49
   formamide + H2O ⇌ NH4(+) + formate  (intracellular)
   Genes: APA03_01550

5. L-Asparagine amidohydrolase, EC 3.5.1.1, 3.5.1.38, 3.5.5.4
   NH4(+) + L-aspartate(1-) ⇌ L-asparagine zwitterion + H2O  (intracellular)
   Genes: APA03_15480 or APA03_17360

6. L-aspartate:ammonia ligase (AMP-forming), EC 6.3.1.1, 6.3.5.4
   H(+) + diphosphate(3-) + AMP + L-asparagine zwitterion ⇌ NH4(+) + ATP + L-aspartate(1-)  (intracellular)
   Genes: APA03_15480 or APA03_17360

Genes: APA03_15480, APA03_17360, APA03_19360, APA03_24240, APA03_00430, APA03_02770, APA03_12980, APA03_01550